One subsystem of Psychrobacter_sp_S7_bc06_testmultiplegenomes (TheMEMOLab/SalmonMicrobialGenomeAtlas_SMGA), a genome-scale metabolic model of an organism or community that the file does not name: 3 reactions and 4 genes.

1. 4-carboxymuconolactone decarboxylase, EC 4.1.1.44
   2-Carboxy-2,5-dihydro-5-oxofuran-2-acetate + H+ -> 5-Oxo-4,5-dihydrofuran-2-acetate + CO2  (cytosol)
   Genes: Psychrobacter_sp._S7_bc06__testmultiplegenomes.RAST.CDS.1729

2. 3-oxoadipate enol-lactone hydrolase, EC 3.1.1.24
   5-Oxo-4,5-dihydrofuran-2-acetate + H2O -> 3-Oxoadipate + H+  (cytosol)
   Genes: Psychrobacter_sp._S7_bc06__testmultiplegenomes.RAST.CDS.1724

3. 3-oxoadipate CoA-transferase, EC 2.8.3.6
   3-Oxoadipate + Succinyl-CoA -> 3-Oxoadipyl-CoA + Succinate  (cytosol)
   Genes: Psychrobacter_sp._S7_bc06__testmultiplegenomes.RAST.CDS.903 or Psychrobacter_sp._S7_bc06__testmultiplegenomes.RAST.CDS.902

Genes: Psychrobacter_sp._S7_bc06__testmultiplegenomes.RAST.CDS.903, Psychrobacter_sp._S7_bc06__testmultiplegenomes.RAST.CDS.902, Psychrobacter_sp._S7_bc06__testmultiplegenomes.RAST.CDS.1729, Psychrobacter_sp._S7_bc06__testmultiplegenomes.RAST.CDS.1724

Subsystem: Benzoate degradation